A KEGG organism pathway
Organism: Pseudonocardia sp. AL041005-10 (Prokaryotes > Bacteria > Actinomycetota > Pseudonocardia)
Projected from a reference pathway through KEGG orthologs, so not all of it need apply to this organism.

[Genes]
WY02_04185: preprotein translocase subunit SecF [K03074]
WY02_12680: preprotein translocase subunit SecE [K03073]
WY02_03800: preprotein translocase subunit SecG [K03075]
WY02_04195: hypothetical protein [K03210]
WY02_01190: preprotein translocase subunit YidC [K03217]
WY02_16395: preprotein translocase subunit YidC [K03217]
WY02_11400: preprotein translocase subunit SecA [K03070; EC 7.4.2.8]
WY02_23950: cell division protein FtsY [K03110]
WY02_23985: signal recognition particle [K03106; EC 3.6.5.4]
WY02_27090: hypothetical protein [K03116]
WY02_14040: hypothetical protein [K03116]
WY02_02370: preprotein translocase subunit TatA [K03116]

Name of this pathway: Bacterial secretion system - Pseudonocardia sp. AL041005-10
KEGG pathway psea03070
Class: Environmental Information Processing > Membrane transport
